Path2Models BMID000000140946: Sulfur metabolism
Organism: Spirochaeta smaragdinae (strain DSM 11293 / JCM 15392 / SEBR 4228)
8 reactions and 11 genes.
The model assigns no subsystems; reactions are grouped by the KEGG pathway of their KEGG reaction, so a group may be only a fragment of its pathway. Arrows are two-way because the pipeline did not curate directions.

1. O3-acetyl-L-serine:hydrogen-sulfide 2-amino-2-carboxyethyltransferase (MNXR30965_i), EC 2.5.1.47, 2.5.1.49, 2.5.1.65, 4.2.99.8
   acetate + L-cysteine zwitterion ⇌ O-acetyl-L-serine zwitterion + hydrogen sulfide  (intracellular)
   Genes: Spirs_2950 or MetaCyc_GI0C_2993_MONOMER or MetaCyc_GI0C_2994_MONOMER

2. acetyl-CoA:L-serine O-acetyltransferase (MNXR4808_i), EC 2.3.1.30
   CoA + O-acetyl-L-serine zwitterion ⇌ acetyl-CoA(4-) + L-serine  (intracellular)
   Genes: Spirs_1684 or MetaCyc_GI0C_1708_MONOMER

3. hydrogen-sulfide:NADP+ oxidoreductase (MNXR32737_i), EC 1.8.1.2, 1.8.2.2
   3 H2O + 3 NADP(+) + hydrogen sulfide ⇌ 3 H(+) + 3 NADPH + HSO(3)(-)  (intracellular)

4. adenosine 3',5'-bisphosphate,sulfite:oxidized-thioredoxin oxidoreductase (3'-phosphoadenosine-5'-phosphosulfate -forming) (MNXR4102_i), EC 1.8.4.8
   H(+) + thioredoxin disulfide + adenosine 3',5'-bisphosphate + HSO(3)(-) ⇌ thioredoxin + 3'-phosphoadenosine-5'-phosphosulfate  (intracellular)
   Genes: Spirs_2502 or MetaCyc_GI0C_2539_MONOMER

5. ATP:adenylylsulfate 3'-phosphotransferase (MNXR513_i), EC 2.7.1.25
   H(+) + 3'-phosphoadenosine-5'-phosphosulfate + ADP ⇌ adenosine 5'-phosphosulfate + ATP  (intracellular)
   Genes: Spirs_0818

6. 3'-Phospho-5'-adenylyl sulfate 3'-phosphohydrolase (MNXR966_i), EC 3.1.3.7
   H2O + 3'-phosphoadenosine-5'-phosphosulfate ⇌ adenosine 5'-phosphosulfate + phosphate  (intracellular)
   Genes: Spirs_0818

7. thiosulfate:cyanide sulfurtranserase (MNXR1326_i), EC 2.8.1.1
   H(+) + hydrogen cyanide + trioxidosulfanidosulfate(1-) ⇌ H(+) + isothiocyanic acid + HSO(3)(-)  (intracellular)
   Genes: MetaCyc_GI0C_3868_MONOMER or MetaCyc_GI0C_3869_MONOMER

8. Succinyl-CoA:L-homoserine O-succinyltransferase (MNXR3051_i), EC 2.3.1.46
   CoA + O-succinyl-L-homoserinate(1-) ⇌ L-homoserine zwitterion + succinyl-CoA(5-)  (intracellular)
   Genes: Spirs_2948

Genes: Spirs_0818, Spirs_2950, MetaCyc_GI0C_2993_MONOMER, MetaCyc_GI0C_2994_MONOMER, Spirs_1684, MetaCyc_GI0C_1708_MONOMER, Spirs_2948, Spirs_2502, MetaCyc_GI0C_2539_MONOMER, MetaCyc_GI0C_3868_MONOMER, MetaCyc_GI0C_3869_MONOMER